Strigol biosynthesis in an organism or community that the file does not name
Subsystem of Model Exported from COBRA Toolbox (emilpaulitz/PCM), a genome-scale metabolic model of an organism or community that the file does not name. It holds 8 reactions and 4 genes.

- beta-Carotene <-> 9-cis-beta-Carotene in the chloroplast. beta-carotene 9-cis-all-trans isomerase (EC 5.2.1.14), encoded by AT1G03055.
- O2, oxygen + 9-cis-beta-Carotene <-> 9-cis-10'-Apo-beta-carotenal + beta-Ionone in the chloroplast. 9-cis-beta-carotene:O2 oxidoreductase (9',10'-cleaving) (EC 1.13.11.68), encoded by AT2G44990.
- 2 O2, oxygen + 9-cis-10'-Apo-beta-carotenal <-> Carlactone + (2E,4E,6E)-7-Hydroxy-4-methylhepta-2,4,6-trienal in the chloroplast. 9-cis-10'-apo-beta-carotenal:O2 oxidoreductase (14,15-cleaving, carlactone-forming) (EC 1.13.11.69), encoded by AT4G32810.
- Carlactone <-> (11R)-Carlactonoic acid in the chloroplast. R13560 (EC 1.14.-.-), encoded by AT2G26170.
- (11R)-Carlactonoic acid <-> 5-Deoxystrigol in the chloroplast. R13563, encoded by AT1G03055.
- 5-Deoxystrigol <-> Strigol in the chloroplast. R08990 (EC 1.14.13.-), encoded by AT1G03055.
- Strigol [chloroplast] -> Strigol [cytosol]. Strigol transporter, no gene assigned.
Boundary reactions, chloroplast, leaves the system: (2E,4E,6E)-7-Hydroxy-4-methylhepta-2,4,6-trienal.